A KEGG organism pathway
Organism: Aerococcus viridans (Prokaryotes > Bacteria > Bacilli > Aerococcus) (part 5 of 5)
Genes are placed on KEGG's reference pathway by orthology. The organism may not use every step.

Further reactions
- D-Tagatose 1,6-bisphosphate <=> D-Glyceraldehyde 3-phosphate. D-Tagatose 1,6-bisphosphate <=> Glycerone phosphate + D-Glyceraldehyde 3-phosphate (R01069, EC 4.1.2.40). Catalysed by tagatose 1,6-diphosphate aldolase: AWM76_08815.
- D-Tagatose 6-phosphate <=> D-Tagatose 1,6-bisphosphate. CTP + D-Tagatose 6-phosphate <=> CDP + D-Tagatose 1,6-bisphosphate (R03237, EC 2.7.1.11). Catalysed by 6-phosphofructokinase 1: AWM76_03790.
- D-Tagatose 6-phosphate <=> D-Tagatose 1,6-bisphosphate. UTP + D-Tagatose 6-phosphate <=> UDP + D-Tagatose 1,6-bisphosphate (R03238, EC 2.7.1.11). Catalysed by 6-phosphofructokinase 1: AWM76_03790.
- D-Tagatose 6-phosphate <=> D-Tagatose 1,6-bisphosphate. ITP + D-Tagatose 6-phosphate <=> IDP + D-Tagatose 1,6-bisphosphate (R03239, EC 2.7.1.11). Catalysed by 6-phosphofructokinase 1: AWM76_03790.
- myo-Inositol 4-phosphate <=> myo-Inositol. myo-Inositol 4-phosphate + H2O <=> myo-Inositol + Orthophosphate (R01186, EC 3.1.3.25). Catalysed by myo-inositol-1(or 4)-monophosphatase: AWM76_07750.
- Glycerone <=> Glycerone phosphate. Phosphoenolpyruvate + Glycerone <=> Pyruvate + Glycerone phosphate (R01012, EC 2.7.1.121). Catalysed by phosphoenolpyruvate---glycerone phosphotransferase subunit DhaK: AWM76_00845; phosphoenolpyruvate---glycerone phosphotransferase subunit DhaL: AWM76_00840; phosphoenolpyruvate---glycerone phosphotransferase subunit DhaM: AWM76_00850.
- Glycerone <=> Glycerol. Glycerol + NAD+ <=> Glycerone + NADH + H+ (R01034, EC 1.1.1.6). Catalysed by glycerol dehydrogenase: AWM76_09845.
- 4-Aminobutyraldehyde <=> 4-Aminobutanoate. 4-Aminobutyraldehyde + NADP+ + H2O <=> 4-Aminobutanoate + NADPH + H+ (R01986, EC 1.2.1.3). Catalysed by aldehyde dehydrogenase (NAD+): AWM76_06885.
- 4-Aminobutyraldehyde <=> 4-Aminobutanoate. 4-Aminobutyraldehyde + NAD+ + H2O <=> 4-Aminobutanoate + NADH + H+ (R02549, EC 1.2.1.3). Catalysed by aldehyde dehydrogenase (NAD+): AWM76_06885.
- 3,4-Dihydroxymandelaldehyde <=> 3,4-Dihydroxyphenylethyleneglycol. 3,4-Dihydroxyphenylethyleneglycol + NAD+ <=> 3,4-Dihydroxymandelaldehyde + NADH + H+ (R04880, EC 1.1.1.1). Catalysed by S-(hydroxymethyl)glutathione dehydrogenase / alcohol dehydrogenase: AWM76_06120, AWM76_09250; acetaldehyde dehydrogenase / alcohol dehydrogenase: AWM76_07035.
- 3'-Phosphoadenylyl sulfate <=> Adenylyl sulfate. 3'-Phosphoadenylyl sulfate + H2O <=> Adenylyl sulfate + Orthophosphate (R00508, EC 3.1.3.7). Catalysed by bifunctional oligoribonuclease and PAP phosphatase NrnA: AWM76_06715.
- Lactose <=> Lactose 6'-phosphate. Protein N(pi)-phospho-L-histidine + Lactose <=> Protein histidine + Lactose 6'-phosphate (R04393, EC 2.7.1.207). Catalysed by lactose PTS system EIIA component: AWM76_08810; lactose PTS system EIICB component: AWM76_08805.
- Lactose 6'-phosphate <=> D-Galactose 6-phosphate. Lactose 6'-phosphate + H2O <=> beta-D-Glucose + D-Galactose 6-phosphate (R03256, EC 3.2.1.85). Catalysed by 6-phospho-beta-galactosidase: AWM76_08800.
- D-Galactose 6-phosphate <=> D-Tagatose 6-phosphate (R03240, EC 5.3.1.26). Catalysed by galactose-6-phosphate isomerase: AWM76_08820, AWM76_08825.
- Raffinose <=> Melibiose. Raffinose + H2O <=> Melibiose + D-Fructose (R02410, EC 3.2.1.26). Catalysed by beta-fructofuranosidase: AWM76_03900.
- Stachyose <=> D-Gal alpha 1->6D-Gal alpha 1->6D-Glucose. Stachyose + H2O <=> D-Gal alpha 1->6D-Gal alpha 1->6D-Glucose + D-Fructose (R03635, EC 3.2.1.26). Catalysed by beta-fructofuranosidase: AWM76_03900.
- sn-Glycerol 3-phosphate <=> Glycerone phosphate. sn-Glycerol 3-phosphate + NAD+ <=> Glycerone phosphate + NADH + H+ (R00842, EC 1.1.1.94). Catalysed by glycerol-3-phosphate dehydrogenase (NAD(P)+): AWM76_09315.
- sn-Glycerol 3-phosphate <=> Glycerone phosphate. sn-Glycerol 3-phosphate + NADP+ <=> Glycerone phosphate + NADPH + H+ (R00844, EC 1.1.1.94). Catalysed by glycerol-3-phosphate dehydrogenase (NAD(P)+): AWM76_09315.
- sn-Glycerol 3-phosphate <=> Glycerone phosphate. sn-Glycerol 3-phosphate + Oxygen <=> Glycerone phosphate + Hydrogen peroxide (R00846, EC 1.1.3.21). Catalysed by alpha-glycerophosphate oxidase: AWM76_05435.
- sn-Glycerol 3-phosphate <=> Glycerol. ATP + Glycerol <=> ADP + sn-Glycerol 3-phosphate (R00847, EC 2.7.1.30). Catalysed by glycerol kinase: glpK (AWM76_05440).
- sn-Glycerol 3-phosphate <=> 1-Acyl-sn-glycerol 3-phosphate. Acyl phosphate + sn-Glycerol 3-phosphate <=> 1-Acyl-sn-glycerol 3-phosphate + Orthophosphate (R12241, EC 2.3.1.275). Catalysed by acyl phosphate:glycerol-3-phosphate acyltransferase: AWM76_05490.
- 1,2-Diacyl-sn-glycerol <=> Phosphatidate. ATP + 1,2-Diacyl-sn-glycerol <=> ADP + Phosphatidate (R02240, EC 2.7.1.107). Catalysed by diacylglycerol kinase (ATP): AWM76_05255, AWM76_06110.
- 1,2-Diacyl-sn-glycerol <=> 1,2-Diacyl-3-alpha-D-glucosyl-sn-glycerol. UDP-glucose + 1,2-Diacyl-sn-glycerol <=> UDP + 1,2-Diacyl-3-alpha-D-glucosyl-sn-glycerol (R10850, EC 2.4.1.337). Catalysed by 1,2-diacylglycerol 3-alpha-glucosyltransferase: AWM76_03390, AWM76_08155.
- 1,2-Diacyl-3-alpha-D-glucosyl-sn-glycerol <=> alpha-Kojibiosyldiacylglycerol. UDP-glucose + 1,2-Diacyl-3-alpha-D-glucosyl-sn-glycerol <=> UDP + alpha-Kojibiosyldiacylglycerol (R05164, EC 2.4.1.208). Catalysed by 1,2-diacylglycerol-3-alpha-glucose alpha-1,2-glucosyltransferase: AWM76_09695.
- N-Acetyl-D-glucosamine 6-phosphate <=> D-Glucosamine 6-phosphate. N-Acetyl-D-glucosamine 6-phosphate + H2O <=> D-Glucosamine 6-phosphate + Acetate (R02059, EC 3.5.1.25). Catalysed by N-acetylglucosamine-6-phosphate deacetylase: AWM76_02340.
- N-Acetyl-D-glucosamine 6-phosphate <=> N-Acetylmuramic acid 6-phosphate. (R)-Lactate + N-Acetyl-D-glucosamine 6-phosphate <=> N-Acetylmuramic acid 6-phosphate + H2O (R08555, EC 4.2.1.126). Catalysed by N-acetylmuramic acid 6-phosphate etherase: murQ (AWM76_04195).
- CDP-diacylglycerol <=> Phosphatidylglycerophosphate. CDP-diacylglycerol + sn-Glycerol 3-phosphate <=> CMP + Phosphatidylglycerophosphate (R01801, EC 2.7.8.5). Catalysed by CDP-diacylglycerol---glycerol-3-phosphate 3-phosphatidyltransferase: AWM76_03690.
- Cardiolipin <=> Phosphatidylglycerol. 2 Phosphatidylglycerol <=> Cardiolipin + Glycerol (R07390, EC 2.7.8.-). Catalysed by cardiolipin synthase A/B: AWM76_07530.
- D-Glucose 6-phosphate <=> D-Glucose. ATP + D-Glucose <=> ADP + D-Glucose 6-phosphate (R00299, EC 2.7.1.2). Catalysed by glucokinase: AWM76_06660.
- D-Glucose 6-phosphate <=> D-Fructose 6-phosphate (R00771, EC 5.3.1.9). Catalysed by glucose-6-phosphate isomerase: pgi.
- Glutathione disulfide <=> Glutathione. 2 Glutathione + NADP+ <=> Glutathione disulfide + NADPH + H+ (R00115, EC 1.8.1.7). Catalysed by glutathione reductase (NADPH): AWM76_05890.
- Glutathione disulfide <=> Glutathione. Hydrogen peroxide + 2 Glutathione <=> Glutathione disulfide + 2 H2O (R00274, EC 1.11.1.9). Catalysed by glutathione peroxidase: AWM76_02435.
- L-Asparagine <=> L-Aspartate. L-Asparagine + H2O <=> L-Aspartate + Ammonia (R00485, EC 3.5.1.1). Catalysed by L-asparaginase: AWM76_07985.
- ITP <=> IMP. ITP + H2O <=> IMP + Diphosphate (R00720, EC 3.6.1.66). Catalysed by XTP/dITP diphosphohydrolase: AWM76_06180.
- ITP <=> IDP. ATP + IDP <=> ADP + ITP (R00722, EC 2.7.4.6). Catalysed by nucleoside-diphosphate kinase: AWM76_03330.
- Ethanol <=> Acetaldehyde. Ethanol + NAD+ <=> Acetaldehyde + NADH + H+ (R00754, EC 1.1.1.1). Catalysed by S-(hydroxymethyl)glutathione dehydrogenase / alcohol dehydrogenase: AWM76_06120, AWM76_09250; acetaldehyde dehydrogenase / alcohol dehydrogenase: AWM76_07035.
- Maltose 6'-phosphate <=> D-Glucose 6-phosphate. H2O + Maltose 6'-phosphate <=> D-Glucose + D-Glucose 6-phosphate (R00838, EC 3.2.1.122). Catalysed by maltose-6'-phosphate glucosidase: AWM76_09830.
- D-Ribose <=> D-Ribose 5-phosphate. ATP + D-Ribose <=> ADP + D-Ribose 5-phosphate (R01051, EC 2.7.1.15). Catalysed by ribokinase: AWM76_08060.
- ADP-ribose <=> D-Ribose 5-phosphate. ADP-ribose + H2O <=> AMP + D-Ribose 5-phosphate (R01054, EC 3.6.1.13, 3.6.1.-). Catalysed by ADP-ribose diphosphatase: AWM76_03585.
- Butanal <=> Butanoyl-CoA. Butanal + CoA + NAD+ <=> Butanoyl-CoA + NADH + H+ (R01172, EC 1.2.1.10). Catalysed by acetaldehyde dehydrogenase / alcohol dehydrogenase: AWM76_07035.
- O-Acetyl-L-homoserine <=> L-Homocysteine. O-Acetyl-L-homoserine + Hydrogen sulfide <=> L-Homocysteine + Acetate (R01287, EC 2.5.1.49). Catalysed by O-acetylhomoserine (thiol)-lyase: AWM76_08955.
- 2-Oxosuccinamate <=> Oxaloacetate. 2-Oxosuccinamate + H2O <=> Oxaloacetate + Ammonia (R00348, EC 3.5.1.3). Catalysed by omega-amidase: AWM76_02480.
- Pyridoxal <=> Pyridoxamine. Pyridoxamine + H2O + Oxygen <=> Pyridoxal + Ammonia + Hydrogen peroxide (R01710, EC 1.4.3.5). Catalysed by pyridoxamine 5'-phosphate oxidase: AWM76_08425.
- Pyridoxal <=> Pyridoxine. Pyridoxine + Oxygen <=> Pyridoxal + Hydrogen peroxide (R01711, EC 1.4.3.5). Catalysed by pyridoxamine 5'-phosphate oxidase: AWM76_08425.
- (R)-S-Lactoylglutathione <=> (R)-Lactate. (R)-S-Lactoylglutathione + H2O <=> Glutathione + (R)-Lactate (R01736, EC 3.1.2.6). Catalysed by hydroxyacylglutathione hydrolase: AWM76_01640, AWM76_08325.
- O-Acetyl-L-homoserine <=> L-Homoserine. Acetyl-CoA + L-Homoserine <=> CoA + O-Acetyl-L-homoserine (R01776, EC 2.3.1.31). Catalysed by homoserine O-succinyltransferase/O-acetyltransferase: AWM76_03320.
- O-Acetyl-L-homoserine <=> L-Homocysteine. O-Acetyl-L-homoserine + Thiosulfate + Thioredoxin + H+ <=> L-Homocysteine + Sulfite + Thioredoxin disulfide + Acetate (R02026). Catalysed by cystathionine gamma-synthase: AWM76_00015; O-acetylhomoserine (thiol)-lyase: AWM76_08955.
- Imidazole-4-acetaldehyde <=> Imidazole-4-acetate. Imidazole-4-acetaldehyde + NAD+ + H2O <=> Imidazole-4-acetate + NADH + H+ (R04065, EC 1.2.1.3). Catalysed by aldehyde dehydrogenase (NAD+): AWM76_06885.
- D-Mannitol 1-phosphate <=> D-Fructose 6-phosphate. D-Mannitol 1-phosphate + NAD+ <=> D-Fructose 6-phosphate + NADH + H+ (R00758, EC 1.1.1.17). Catalysed by mannitol-1-phosphate 5-dehydrogenase: AWM76_10065.
- (S)-Lactaldehyde <=> Methylglyoxal. (S)-Lactaldehyde + NAD+ <=> Methylglyoxal + NADH + H+ (R10715, EC 1.1.1.6). Catalysed by glycerol dehydrogenase: AWM76_09845.
- Nicotinamide D-ribonucleotide <=> NAD+. ATP + Nicotinamide D-ribonucleotide <=> Diphosphate + NAD+ (R00137, EC 2.7.7.18). Catalysed by nicotinate-nucleotide adenylyltransferase: nadD.
- Deoxycytidine <=> Deoxyuridine. Deoxycytidine + H2O <=> Deoxyuridine + Ammonia (R02485, EC 3.5.4.5). Catalysed by cytidine deaminase: AWM76_00770.
- Deoxyuridine <=> dUMP. ATP + Deoxyuridine <=> ADP + dUMP (R02099, EC 2.7.1.21). Catalysed by thymidine kinase: AWM76_05720.
- (R)-S-Lactoylglutathione <=> Methylglyoxal. (R)-S-Lactoylglutathione <=> Glutathione + Methylglyoxal (R02530, EC 4.4.1.5). Catalysed by lactoylglutathione lyase: AWM76_00295, AWM76_05825, AWM76_08905.
- Mannitol <=> D-Mannitol 1-phosphate. Protein N(pi)-phospho-L-histidine + Mannitol <=> Protein histidine + D-Mannitol 1-phosphate (R02704, EC 2.7.1.197). Catalysed by mannitol PTS system EIIA component: AWM76_10070; mannitol PTS system EIICBA or EIICB component: AWM76_10080.
- beta-D-Fructose 6-phosphate <=> alpha-D-Glucose 6-phosphate. alpha-D-Glucose 6-phosphate <=> beta-D-Fructose 6-phosphate (R02740, EC 5.3.1.9). Catalysed by glucose-6-phosphate isomerase: pgi.
- 2-Deoxy-D-ribose 5-phosphate <=> Deoxyribose. 2-Deoxy-D-ribose 5-phosphate + ADP <=> Deoxyribose + ATP (R02750, EC 2.7.1.15). Catalysed by ribokinase: AWM76_08060.
- 3-Oxoacyl-[acyl-carrier protein] <=> (3R)-3-Hydroxyacyl-[acyl-carrier protein]. (3R)-3-Hydroxyacyl-[acyl-carrier protein] + NADP+ <=> 3-Oxoacyl-[acyl-carrier protein] + NADPH + H+ (R02767, EC 1.1.1.100). Catalysed by 3-oxoacyl-[acyl-carrier protein] reductase: AWM76_02575, AWM76_05020, AWM76_05175, AWM76_10045.
- (3R)-3-Hydroxyacyl-[acyl-carrier protein] <=> trans-2,3-Dehydroacyl-[acyl-carrier protein]. (3R)-3-Hydroxyacyl-[acyl-carrier protein] <=> trans-2,3-Dehydroacyl-[acyl-carrier protein] + H2O (R10208, EC 4.2.1.59). Catalysed by 3-hydroxyacyl-[acyl-carrier-protein] dehydratase: AWM76_05035.
- UDP-N-acetylmuramoyl-L-alanine <=> UDP-N-acetylmuramoyl-L-alanyl-D-glutamate. ATP + UDP-N-acetylmuramoyl-L-alanine + D-Glutamate <=> ADP + Orthophosphate + UDP-N-acetylmuramoyl-L-alanyl-D-glutamate (R02783, EC 6.3.2.9). Catalysed by UDP-N-acetylmuramoylalanine--D-glutamate ligase: murD (AWM76_03505).
- UDP-N-acetylmuramoyl-L-alanyl-D-glutamate <=> UDP-N-acetylmuramoyl-L-alanyl-gamma-D-glutamyl-L-lysine. ATP + UDP-N-acetylmuramoyl-L-alanyl-D-glutamate + L-Lysine <=> ADP + Orthophosphate + UDP-N-acetylmuramoyl-L-alanyl-gamma-D-glutamyl-L-lysine (R02786, EC 6.3.2.7). Catalysed by UDP-N-acetylmuramoyl-L-alanyl-D-glutamate-L-lysine ligase: AWM76_03400.
- UDP-N-acetylmuramoyl-L-alanyl-gamma-D-glutamyl-L-lysine <=> UDPMurNAc(oyl-L-Ala-D-gamma-Glu-L-Lys-D-Ala-D-Ala). ATP + UDP-N-acetylmuramoyl-L-alanyl-gamma-D-glutamyl-L-lysine + D-Alanyl-D-alanine <=> ADP + Orthophosphate + UDPMurNAc(oyl-L-Ala-D-gamma-Glu-L-Lys-D-Ala-D-Ala) (R04573, EC 6.3.2.10). Catalysed by UDP-N-acetylmuramoyl-tripeptide--D-alanyl-D-alanine ligase: AWM76_01595.
- UDPMurNAc(oyl-L-Ala-D-gamma-Glu-L-Lys-D-Ala-D-Ala) <=> MurAc(oyl-L-Ala-D-gamma-Glu-L-Lys-D-Ala-D-Ala)-diphospho-undecaprenol. UDPMurNAc(oyl-L-Ala-D-gamma-Glu-L-Lys-D-Ala-D-Ala) + di-trans,poly-cis-Undecaprenyl phosphate <=> UMP + MurAc(oyl-L-Ala-D-gamma-Glu-L-Lys-D-Ala-D-Ala)-diphospho-undecaprenol (R05629, EC 2.7.8.13). Catalysed by phospho-N-acetylmuramoyl-pentapeptide-transferase: AWM76_03500.
- MurAc(oyl-L-Ala-D-gamma-Glu-L-Lys-D-Ala-D-Ala)-diphospho-undecaprenol <=> Undecaprenyl-diphospho-N-acetylmuramoyl-(N-acetylglucosamine)-L-alanyl-gamma-D-glutamyl-L-lysyl-D-alanyl-D-alanine. MurAc(oyl-L-Ala-D-gamma-Glu-L-Lys-D-Ala-D-Ala)-diphospho-undecaprenol + UDP-N-acetyl-alpha-D-glucosamine <=> Undecaprenyl-diphospho-N-acetylmuramoyl-(N-acetylglucosamine)-L-alanyl-gamma-D-glutamyl-L-lysyl-D-alanyl-D-alanine + UDP (R05662, EC 2.4.1.227). Catalysed by UDP-N-acetylglucosamine--N-acetylmuramyl-(pentapeptide) pyrophosphoryl-undecaprenol N-acetylglucosamine transferase: AWM76_03510.
- Undecaprenyl-diphospho-N-acetylmuramoyl-(N-acetylglucosamine)-L-alanyl-gamma-D-glutamyl-L-lysyl-D-alanyl-D-alanine <=> Undecaprenyl-diphospho-N-acetylmuramoyl-(N-acetylglucosamine)-L-alanyl-D-isoglutaminyl-L-lysyl-D-alanyl-D-alanine. ATP + Undecaprenyl-diphospho-N-acetylmuramoyl-(N-acetylglucosamine)-L-alanyl-gamma-D-glutamyl-L-lysyl-D-alanyl-D-alanine + Ammonia <=> ADP + Orthophosphate + Undecaprenyl-diphospho-N-acetylmuramoyl-(N-acetylglucosamine)-L-alanyl-D-isoglutaminyl-L-lysyl-D-alanyl-D-alanine (R05030, EC 6.3.5.13). Catalysed by lipid II isoglutaminyl synthase (glutamine-hydrolysing): AWM76_05730; lipid II isoglutaminyl synthase (glutamine-hydrolysing): AWM76_05725.
- XTP <=> Xanthosine 5'-phosphate. XTP + H2O <=> Xanthosine 5'-phosphate + Diphosphate (R02720, EC 3.6.1.66). Catalysed by XTP/dITP diphosphohydrolase: AWM76_06180.
- Pantetheine <=> Pantetheine 4'-phosphate. ATP + Pantetheine <=> ADP + Pantetheine 4'-phosphate (R02971, EC 2.7.1.33). Catalysed by type I pantothenate kinase: AWM76_04380.
- 3-Mercaptolactate <=> Mercaptopyruvate. 3-Mercaptolactate + NAD+ <=> Mercaptopyruvate + NADH + H+ (R03104, EC 1.1.1.27). Catalysed by L-lactate dehydrogenase: AWM76_00030, AWM76_01805.
- UDP-N-acetylmuramoyl-L-alanine <=> UDP-N-acetylmuramate. ATP + UDP-N-acetylmuramate + L-Alanine <=> ADP + Orthophosphate + UDP-N-acetylmuramoyl-L-alanine (R03193, EC 6.3.2.8). Catalysed by UDP-N-acetylmuramate--alanine ligase: AWM76_03035.
- O-Acetyl-L-homoserine <=> L-Cystathionine. O-Acetyl-L-homoserine + L-Cysteine <=> L-Cystathionine + Acetate (R03217, EC 2.5.1.48). Catalysed by cystathionine gamma-synthase: AWM76_00015.
- 4-Trimethylammoniobutanal <=> 4-Trimethylammoniobutanoate. 4-Trimethylammoniobutanal + NAD+ + H2O <=> 4-Trimethylammoniobutanoate + NADH + H+ (R03283, EC 1.2.1.3). Catalysed by aldehyde dehydrogenase (NAD+): AWM76_06885.
- 2',3'-Cyclic AMP <=> 3'-AMP. 2',3'-Cyclic AMP + H2O <=> 3'-AMP (R03537, EC 3.1.4.16). Catalysed by 2',3'-cyclic-nucleotide 2'-phosphodiesterase / 3'-nucleotidase: AWM76_02975.
- 3'-AMP <=> Adenosine. 3'-AMP + H2O <=> Adenosine + Orthophosphate (R01562, EC 3.1.3.6). Catalysed by 2',3'-cyclic-nucleotide 2'-phosphodiesterase / 3'-nucleotidase: AWM76_02975.
- 2',3'-Cyclic UMP <=> 3'-UMP. 2',3'-Cyclic UMP + H2O <=> 3'-UMP (R03538, EC 3.1.4.16). Catalysed by 2',3'-cyclic-nucleotide 2'-phosphodiesterase / 3'-nucleotidase: AWM76_02975.
- 3'-UMP <=> Uridine. 3'-UMP + H2O <=> Uridine + Orthophosphate (R01877, EC 3.1.3.6). Catalysed by 2',3'-cyclic-nucleotide 2'-phosphodiesterase / 3'-nucleotidase: AWM76_02975.
- Carbamate <=> Carbamoyl phosphate. ATP + Carbamate <=> ADP + Carbamoyl phosphate (R01395, EC 6.3.5.5). Catalysed by carbamoyl-phosphate synthase large subunit: AWM76_01925, AWM76_04505, AWM76_07145; carbamoyl-phosphate synthase small subunit: AWM76_01920.
- Glutaminyl-tRNA <=> L-Glutamyl-tRNA(Gln). Glutaminyl-tRNA + L-Glutamate + Orthophosphate + ADP <=> L-Glutamyl-tRNA(Gln) + L-Glutamine + ATP + H2O (R03905, EC 6.3.5.7). Catalysed by aspartyl-tRNA(Asn)/glutamyl-tRNA(Gln) amidotransferase subunit A: gatA (AWM76_09070); aspartyl-tRNA(Asn)/glutamyl-tRNA(Gln) amidotransferase subunit B: AWM76_09065; aspartyl-tRNA(Asn)/glutamyl-tRNA(Gln) amidotransferase subunit C: AWM76_09075.
- L-Glutamyl-tRNA(Gln) <=> L-Glutamate. ATP + L-Glutamate + tRNA(Gln) <=> AMP + Diphosphate + L-Glutamyl-tRNA(Gln) (R03651, EC 6.1.1.24). Catalysed by nondiscriminating glutamyl-tRNA synthetase: AWM76_00950.
- 2',3'-Cyclic CMP <=> 3'-CMP. 2',3'-Cyclic CMP + H2O <=> 3'-CMP (R03929, EC 3.1.4.16). Catalysed by 2',3'-cyclic-nucleotide 2'-phosphodiesterase / 3'-nucleotidase: AWM76_02975.
- 3'-CMP <=> Cytidine. 3'-CMP + H2O <=> Cytidine + Orthophosphate (R02370, EC 3.1.3.6). Catalysed by 2',3'-cyclic-nucleotide 2'-phosphodiesterase / 3'-nucleotidase: AWM76_02975.
- 5-Hydroxyindoleacetaldehyde <=> 5-Hydroxyindoleacetate. 5-Hydroxyindoleacetaldehyde + NAD+ + H2O <=> 5-Hydroxyindoleacetate + H+ + NADH (R04903, EC 1.2.1.3). Catalysed by aldehyde dehydrogenase (NAD+): AWM76_06885.
- L-Selenocysteine <=> L-Selenocystathionine. O-Phosphorylhomoserine + L-Selenocysteine <=> L-Selenocystathionine + Orthophosphate (R04944, EC 2.5.1.48). Catalysed by cystathionine gamma-synthase: AWM76_00015.
- L-Selenocystathionine <=> Selenohomocysteine. L-Selenocystathionine + H2O <=> Selenohomocysteine + Ammonia + Pyruvate (R04941, EC 4.4.1.13). Catalysed by cysteine-S-conjugate beta-lyase: AWM76_00855.
- Selenohomocysteine <=> L-Selenomethionine. Selenohomocysteine + 5-Methyltetrahydropteroyltri-L-glutamate <=> L-Selenomethionine + Tetrahydropteroyltri-L-glutamate (R09365, EC 2.1.1.14). Catalysed by 5-methyltetrahydropteroyltriglutamate--homocysteine methyltransferase: AWM76_02170, AWM76_03660.
- L-Selenomethionine <=> Selenomethionyl-tRNA(Met). ATP + L-Selenomethionine + tRNA(Met) <=> AMP + Diphosphate + Selenomethionyl-tRNA(Met) (R04773, EC 6.1.1.10). Catalysed by methionyl-tRNA synthetase: AWM76_08210.
- L-Selenocysteine <=> L-Selenocystathionine. O-Succinyl-L-homoserine + L-Selenocysteine <=> L-Selenocystathionine + Succinate (R04946, EC 2.5.1.48). Catalysed by cystathionine gamma-synthase: AWM76_00015.
- 2',3'-Cyclic GMP <=> Guanosine 3'-phosphate. 2',3'-Cyclic GMP + H2O <=> Guanosine 3'-phosphate (R05135, EC 3.1.4.16). Catalysed by 2',3'-cyclic-nucleotide 2'-phosphodiesterase / 3'-nucleotidase: AWM76_02975.
- Guanosine 3'-phosphate <=> Guanosine. Guanosine 3'-phosphate + H2O <=> Guanosine + Orthophosphate (R02148, EC 3.1.3.6). Catalysed by 2',3'-cyclic-nucleotide 2'-phosphodiesterase / 3'-nucleotidase: AWM76_02975.
- trans-3-Chloroacrylic acid <=> trans-3-Chloroallyl aldehyde. trans-3-Chloroallyl aldehyde + H2O <=> trans-3-Chloroacrylic acid + 2 H+ (R05237, EC 1.2.1.3). Catalysed by aldehyde dehydrogenase (NAD+): AWM76_06885.
- trans-3-Chloroallyl aldehyde <=> trans-3-Chloro-2-propene-1-ol. trans-3-Chloro-2-propene-1-ol + NAD+ <=> trans-3-Chloroallyl aldehyde + NADH + H+ (R05233, EC 1.1.1.1). Catalysed by S-(hydroxymethyl)glutathione dehydrogenase / alcohol dehydrogenase: AWM76_06120, AWM76_09250; acetaldehyde dehydrogenase / alcohol dehydrogenase: AWM76_07035.
- cis-3-Chloroacrylic acid <=> cis-3-Chloroallyl aldehyde. cis-3-Chloroallyl aldehyde + H2O <=> cis-3-Chloroacrylic acid + 2 H+ (R05238, EC 1.2.1.3). Catalysed by aldehyde dehydrogenase (NAD+): AWM76_06885.
- cis-3-Chloroallyl aldehyde <=> cis-3-Chloro-2-propene-1-ol. cis-3-Chloro-2-propene-1-ol + NAD+ <=> cis-3-Chloroallyl aldehyde + NADH + H+ (R05234, EC 1.1.1.1). Catalysed by S-(hydroxymethyl)glutathione dehydrogenase / alcohol dehydrogenase: AWM76_06120, AWM76_09250; acetaldehyde dehydrogenase / alcohol dehydrogenase: AWM76_07035.
- Chloroacetic acid <=> Chloroacetaldehyde. Chloroacetaldehyde + NAD+ + H2O <=> Chloroacetic acid + NADH + H+ (R05286, EC 1.2.1.3). Catalysed by aldehyde dehydrogenase (NAD+): AWM76_06885.
- 4-Chlorocatechol <=> 5-Chloro-2-hydroxymuconic semialdehyde. 4-Chlorocatechol + Oxygen <=> 5-Chloro-2-hydroxymuconic semialdehyde (R05406, EC 1.13.11.2). Catalysed by catechol 2,3-dioxygenase: AWM76_00020.
- (R)-Lipoate <=> Lipoyl-AMP. ATP + (R)-Lipoate <=> Diphosphate + Lipoyl-AMP (R07770, EC 6.3.1.20). Catalysed by lipoate---protein ligase: AWM76_03260, AWM76_08445.
- scyllo-Inositol <=> 2,4,6/3,5-Pentahydroxycyclohexanone. scyllo-Inositol + NADP+ <=> 2,4,6/3,5-Pentahydroxycyclohexanone + NADPH + H+ (R09954, EC 1.1.1.-). Catalysed by scyllo-inositol 2-dehydrogenase (NADP+): AWM76_06325, AWM76_06880.
- Maltose 6'-phosphate <=> Maltose. Maltose 6'-phosphate + H2O <=> Maltose + Orthophosphate (R10486, EC 3.1.3.90). Catalysed by maltose 6'-phosphate phosphatase: AWM76_09815.
- Propane-1,2-diol <=> Hydroxyacetone. Propane-1,2-diol + NAD+ <=> Hydroxyacetone + NADH + H+ (R10717, EC 1.1.1.6). Catalysed by glycerol dehydrogenase: AWM76_09845.
- (S)-2-Aminobutanoate <=> 2-Oxobutanoate. (S)-2-Aminobutanoate + 2-Oxoglutarate <=> 2-Oxobutanoate + L-Glutamate (R10991, EC 2.6.1.42). Catalysed by branched-chain amino acid aminotransferase: AWM76_00305, AWM76_00470, AWM76_06125.
- (S)-2-Aminobutanoate <=> gamma-L-Glutamyl-L-2-aminobutyrate. ATP + L-Glutamate + (S)-2-Aminobutanoate <=> ADP + Orthophosphate + gamma-L-Glutamyl-L-2-aminobutyrate (R10993, EC 6.3.2.2). Catalysed by glutamate---cysteine ligase: AWM76_04235.
- (R)-Lipoate <=> Enzyme N6-(lipoyl)lysine. ATP + (R)-Lipoate + [Lipoyl-carrier protein]-L-lysine <=> Protein N6-(lipoyl)lysine + AMP + Diphosphate (R11143, EC 6.3.1.20). Catalysed by lipoate---protein ligase: AWM76_03260, AWM76_08445.
- Acyl-[acyl-carrier protein] <=> Acyl phosphate. Acyl-[acyl-carrier protein] + Orthophosphate <=> Acyl phosphate + Acyl-carrier protein (R12240, EC 2.3.1.274). Catalysed by phosphate acyltransferase: AWM76_06995.
- (R)-Lipoate <=> Lipoylprotein. ATP + (R)-Lipoate + Glycine cleavage system H <=> Lipoylprotein + AMP + Diphosphate (R12433, EC 6.3.1.20). Catalysed by lipoate---protein ligase: AWM76_03260, AWM76_08445.
- Dihydrolipoate <=> Dihydrolipoyl-AMP. ATP + Dihydrolipoate <=> Dihydrolipoyl-AMP + Diphosphate (R12434). Catalysed by lipoate---protein ligase: AWM76_03260, AWM76_08445.
- Acyl-[acyl-carrier protein] + Malonyl-[acyl-carrier protein] <=> 3-Oxoacyl-[acyl-carrier protein] + CO2 + Acyl-carrier protein (R02768, EC 2.3.1.179). Catalysed by 3-oxoacyl-[acyl-carrier-protein] synthase II: AWM76_05025.

Other genes on the map
- AWM76_06090: ATP synthase subunit A [K02117; EC 7.1.2.2, 7.2.2.1]
- AWM76_09590: ATP synthase subunit A [K02117; EC 7.1.2.2, 7.2.2.1]
- AWM76_06095: ATP synthase subunit B [K02118]
- AWM76_09585: ATP synthase subunit B [K02118]
- AWM76_06065: ATP synthase [K02119]
- AWM76_09600: ATP synthase subunit C [K02119]
- AWM76_06100: ATPase [K02120]
- AWM76_09580: V-type ATP synthase subunit D [K02120]
- AWM76_09605: ATP synthase subunit E [K02121]
- AWM76_09595: ATP synthase subunit F [K02122]
- AWM76_06070: ATPase [K02123]
- AWM76_09615: V-type sodium ATPase, subunit I [K02123]
- AWM76_06075: ATPase [K02124]
- AWM76_09610: ATP synthase subunit K [K02124]
- AWM76_10085: glucosamine-6-phosphate deaminase [K02564; EC 3.5.99.6]
- AWM76_06115: penicillin-binding protein [K03693]
- AWM76_04450: penicillin-binding protein [K05366; EC 2.4.99.28, 3.4.16.4]
- AWM76_00145: hypothetical protein [K07258; EC 3.4.16.4]
- AWM76_07970: D-alanyl-D-alanine carboxypeptidase [K07260; EC 3.4.17.14]
- AWM76_03495: penicillin-binding protein [K08724]
- AWM76_10060: penicillin-binding protein 2 [K08969; EC 2.6.1.117]
- AWM76_02945: penicillin-binding protein [K12555; EC 2.4.99.28, 3.4.16.4]
- AWM76_06680: penicillin-binding protein 3 [K21465]

This pathway is Metabolic pathways - Aerococcus viridans.
KEGG pathway avs01100

Modules complete in this genome
- Cysteine biosynthesis, serine => cysteine (M00021)
- Tryptophan biosynthesis, chorismate => tryptophan (M00023)
- Tetrahydrofolate biosynthesis, GTP => THF (M00126)
- C10-C20 isoprenoid biosynthesis, bacteria (M00364)
- Ornithine biosynthesis, glutamate => ornithine (M00028)
- De novo purine biosynthesis, PRPP + glutamine => IMP (M00048)
- Adenine ribonucleotide biosynthesis, IMP => ADP,ATP (M00049)
- Guanine ribonucleotide biosynthesis, IMP => GDP,GTP (M00050)
- Pyrimidine ribonucleotide biosynthesis, UMP => UDP/UTP,CDP/CTP (M00052)
- Deoxyribonucleotide biosynthesis, ADP/GDP/CDP/UDP => dATP/dGTP/dCTP/dUTP (M00053)
- beta-Oxidation, acyl-CoA synthesis (M00086)
- C1-unit interconversion, prokaryotes (M00140)
- Glycolysis, core module involving three-carbon compounds (M00002)
- Pentose phosphate pathway (Pentose phosphate cycle) (M00004)
- PRPP biosynthesis, ribose-5P => PRPP (M00005)
- Pentose phosphate pathway, oxidative phase, glucose-6P => ribulose-5P (M00006)
- Glycolysis (Embden-Meyerhof pathway), glucose => pyruvate (M00001)
- Pentose phosphate pathway, non-oxidative phase, fructose-6P => ribose-5P (M00007)
- Proline biosynthesis, glutamate => proline (M00015)
- Methionine biosynthesis, aspartate => homoserine => methionine (M00017)
- Threonine biosynthesis, aspartate => homoserine => threonine (M00018)
- Coenzyme A biosynthesis, pantothenate => CoA (M00120)
- UDP-Glc biosynthesis, Glc => UDP-Glc (M00549)
- Phosphate acetyltransferase-acetate kinase pathway, acetyl-CoA => acetate (M00579)
- Fatty acid biosynthesis, elongation (M00083)
- Pyruvate oxidation, pyruvate => acetyl-CoA (M00307)
- Arginine biosynthesis, ornithine => arginine (M00844)
- Glycogen degradation, glycogen => glucose-6P (M00855)
- dTDP-L-Rha biosynthesis, Glc-1P => dTDP-L-Rha (M00793)
- Glycogen biosynthesis, glucose-1P => glycogen/starch (M00854)
- Pyrimidine deoxyribonucleotide biosynthesis, UDP => dTTP (M00938)
- UDP-GlcNAc biosynthesis, prokaryotes, Fru-6P => UDP-GlcNAc (M00909)
- Thiamine salvage pathway, HMP/HET => TMP (M00899)
- UDP-MurNAc biosynthesis, Fru-6P => UDP-MurNAc (M00995)

Related pathways
- Glycolysis / Gluconeogenesis; Citrate cycle (TCA cycle); Pentose phosphate pathway; Pentose and glucuronate interconversions; Fructose and mannose metabolism; Galactose metabolism; Ascorbate and aldarate metabolism; Fatty acid biosynthesis; Fatty acid degradation; Oxidative phosphorylation; Arginine biosynthesis; Purine metabolism; Pyrimidine metabolism; Alanine, aspartate and glutamate metabolism; Glycine, serine and threonine metabolism; Monobactam biosynthesis; Cysteine and methionine metabolism; Valine, leucine and isoleucine degradation; Valine, leucine and isoleucine biosynthesis; Lysine biosynthesis; Lysine degradation; Arginine and proline metabolism; Carbapenem biosynthesis; Histidine metabolism; Tyrosine metabolism; Phenylalanine metabolism; Benzoate degradation; Tryptophan metabolism; Phenylalanine, tyrosine and tryptophan biosynthesis; Novobiocin biosynthesis; Taurine and hypotaurine metabolism; Selenocompound metabolism; Cyanoamino acid metabolism; D-Amino acid metabolism; Glutathione metabolism; Starch and sucrose metabolism; Amino sugar and nucleotide sugar metabolism; Streptomycin biosynthesis; Polyketide sugar unit biosynthesis; Acarbose and validamycin biosynthesis; O-Antigen nucleotide sugar biosynthesis; Exopolysaccharide biosynthesis; Peptidoglycan biosynthesis; Teichoic acid biosynthesis; Glycerolipid metabolism; Inositol phosphate metabolism; Glycerophospholipid metabolism; alpha-Linolenic acid metabolism; Pyruvate metabolism; Xylene degradation; Chloroalkane and chloroalkene degradation; Naphthalene degradation; Aminobenzoate degradation; Glyoxylate and dicarboxylate metabolism; Propanoate metabolism; Styrene degradation; Butanoate metabolism; C5-Branched dibasic acid metabolism; One carbon pool by folate; Methane metabolism; Carbon fixation by Calvin cycle; Other carbon fixation pathways; Thiamine metabolism; Riboflavin metabolism; Vitamin B6 metabolism; Nicotinate and nicotinamide metabolism; Pantothenate and CoA biosynthesis; Biotin metabolism; Lipoic acid metabolism; Folate biosynthesis; Terpenoid backbone biosynthesis; Pinene, camphor and geraniol degradation; Nitrogen metabolism; Sulfur metabolism
